A KEGG organism pathway
Organism: Mustela lutreola (European mink) (Eukaryotes > Animals > Mammals > Carnivora) (part 7 of 15)
Derived from the reference map by orthology, which does not show that the pathway is active here.

## Reaction sequence 100 (genes listed for only part of it)
Step 1: GTP <=> Formamidopyrimidine nucleoside triphosphate. Reaction R00428 (GCH1), as in step 1 of reaction sequence 35.
Step 2: Formamidopyrimidine nucleoside triphosphate <=> 2,5-Diaminopyrimidine nucleoside triphosphate. Reaction R05046 (GCH1), as in step 2 of reaction sequence 35.
Step 3: 2,5-Diaminopyrimidine nucleoside triphosphate <=> 2,5-Diamino-6-(5'-triphosphoryl-3',4'-trihydroxy-2'-oxopentyl)-amino-4-oxopyrimidine. Reaction R05048 (GCH1), as in step 3 of reaction sequence 35.
Step 4: 2,5-Diamino-6-(5'-triphosphoryl-3',4'-trihydroxy-2'-oxopentyl)-amino-4-oxopyrimidine <=> 7,8-Dihydroneopterin 3'-triphosphate. Reaction R04639 (GCH1), as in step 4 of reaction sequence 35.
Step 5: 7,8-Dihydroneopterin 3'-triphosphate <=> Dihydroneopterin phosphate. Reaction R04638. No gene is listed for this step.
Step 6: Dihydroneopterin phosphate <=> 7,8-Dihydroneopterin. Reaction R04621. No gene is listed for this step.
Alternative to steps 5-6: 7,8-Dihydroneopterin 3'-triphosphate <=> 7,8-Dihydroneopterin. 7,8-Dihydroneopterin 3'-triphosphate + 3 H2O <=> 7,8-Dihydroneopterin + 3 Orthophosphate (R04620, EC 3.1.3.1). Catalysed by alkaline phosphatase: ALPL (131809404), 131827331.
Step 7: 7,8-Dihydroneopterin <=> 6-(Hydroxymethyl)-7,8-dihydropterin. Reaction R03504. No gene is listed for this step.
Step 8: 6-(Hydroxymethyl)-7,8-dihydropterin <=> 6-Hydroxymethyl-7,8-dihydropterin diphosphate. Reaction R03503. No gene is listed for this step.
Step 9: From the product of step 7: 6-(Hydroxymethyl)-7,8-dihydropterin <=> Dihydropteroate. Reaction R03066. No gene is listed for this step.
Step 10: From the product of step 8: 6-Hydroxymethyl-7,8-dihydropterin diphosphate <=> Dihydropteroate. Reaction R03067. No gene is listed for this step.
Step 11: Dihydropteroate <=> Dihydrofolate. ATP + Dihydropteroate + L-Glutamate <=> ADP + Orthophosphate + Dihydrofolate (R02237, EC 6.3.2.17). Catalysed by folylpolyglutamate synthase: FPGS (131813128).
Step 12: Dihydrofolate <=> Tetrahydrofolate. Tetrahydrofolate + NAD+ <=> Dihydrofolate + NADH + H+ (R00936, EC 1.5.1.3). Catalysed by dihydrofolate reductase: DHFR (131832410). Alternatively: Tetrahydrofolate + NADP+ <=> Dihydrofolate + NADPH + H+ (R00939, EC 1.5.1.3). Catalysed by dihydrofolate reductase: DHFR.

## Reaction sequence 101
Step 1: L-Glutamine <=> Carbamoyl phosphate. 2 ATP + L-Glutamine + HCO3- + H2O <=> 2 ADP + Orthophosphate + L-Glutamate + Carbamoyl phosphate (R00575, EC 6.3.5.5). Catalysed by carbamoyl-phosphate synthase / aspartate carbamoyltransferase / dihydroorotase: CAD (131840626).
Step 2: Carbamoyl phosphate <=> N-Carbamoyl-L-aspartate. Carbamoyl phosphate + L-Aspartate <=> Orthophosphate + N-Carbamoyl-L-aspartate (R01397, EC 2.1.3.2). Catalysed by carbamoyl-phosphate synthase / aspartate carbamoyltransferase / dihydroorotase: CAD.
Step 3: N-Carbamoyl-L-aspartate <=> (S)-Dihydroorotate. (S)-Dihydroorotate + H2O <=> N-Carbamoyl-L-aspartate (R01993, EC 3.5.2.3). Catalysed by carbamoyl-phosphate synthase / aspartate carbamoyltransferase / dihydroorotase: CAD.
Step 4: (S)-Dihydroorotate <=> Orotate. (S)-Dihydroorotate + Quinone <=> Orotate + Hydroquinone (R01868, EC 1.3.5.2). Catalysed by dihydroorotate dehydrogenase: DHODH (131818374).
Step 5: Orotate + 5-Phospho-alpha-D-ribose 1-diphosphate <=> Orotidine 5'-phosphate. Orotidine 5'-phosphate + Diphosphate <=> Orotate + 5-Phospho-alpha-D-ribose 1-diphosphate (R01870, EC 2.4.2.10). Catalysed by uridine monophosphate synthetase: 131821258, UMPS (131824644).
Step 6: Orotidine 5'-phosphate <=> UMP. Orotidine 5'-phosphate <=> UMP + CO2 (R00965, EC 4.1.1.23). Catalysed by uridine monophosphate synthetase: 131821258, UMPS.

## Reaction sequence 102 (genes listed for only part of it)
Step 1: Propanoyl-CoA <=> Propenoyl-CoA. Electron-transferring flavoprotein + Propanoyl-CoA <=> Reduced electron-transferring flavoprotein + Propenoyl-CoA (R04432, EC 1.3.8.1). Catalysed by butyryl-CoA dehydrogenase: ACADS. Alternatively: Propanoyl-CoA + Oxygen <=> Propenoyl-CoA + Hydrogen peroxide (R12356, EC 1.3.3.6). Catalysed by acyl-CoA oxidase: ACOX1, ACOX3.
Step 2: Propenoyl-CoA <=> 3-Hydroxypropionyl-CoA. 3-Hydroxypropionyl-CoA <=> Propenoyl-CoA + H2O (R03045, EC 4.2.1.17). Catalysed by enoyl-CoA hydratase: ECHS1; enoyl-CoA hydratase / 3-hydroxyacyl-CoA dehydrogenase / 3,2-trans-enoyl-CoA isomerase: EHHADH; enoyl-CoA hydratase / long-chain 3-hydroxyacyl-CoA dehydrogenase: HADHA.
Step 3: 3-Hydroxypropionyl-CoA <=> 3-Hydroxypropanoate. 3-Hydroxypropanoate + CoA <=> 3-Hydroxypropionyl-CoA + H2O (R03158, EC 3.1.2.4). Catalysed by 3-hydroxyisobutyryl-CoA hydrolase: HIBCH (131827663).
Step 4: 3-Hydroxypropanoate <=> 3-Oxopropanoate. Reaction R01608. No gene is listed for this step.
Step 5: 3-Oxopropanoate <=> Acetyl-CoA. 3-Oxopropanoate + CoA + NAD+ <=> Acetyl-CoA + CO2 + NADH + H+ (R00705, EC 1.2.1.18, 1.2.1.27). Catalysed by malonate-semialdehyde dehydrogenase (acetylating) / methylmalonate-semialdehyde dehydrogenase: ALDH6A1 (131836883). Alternatively: 3-Oxopropanoate + CoA + NADP+ <=> Acetyl-CoA + CO2 + NADPH + H+ (R00706, EC 1.2.1.18). Catalysed by malonate-semialdehyde dehydrogenase (acetylating) / methylmalonate-semialdehyde dehydrogenase: ALDH6A1.

## Reaction sequence 103 (genes listed for only part of it)
Step 1: L-Glutamyl-tRNA(Glu) <=> (S)-4-Amino-5-oxopentanoate. Reaction R04109. No gene is listed for this step.
Step 2: (S)-4-Amino-5-oxopentanoate <=> 5-Aminolevulinate. Reaction R02272. No gene is listed for this step.
Step 3: 5-Aminolevulinate <=> Porphobilinogen. Reaction R00036 (ALAD), as in step 2 of reaction sequence 22.
Step 4: Porphobilinogen <=> Hydroxymethylbilane. Reaction R00084 (HMBS), as in step 3 of reaction sequence 22.
Step 5: Hydroxymethylbilane <=> Uroporphyrinogen III. Reaction R03165 (UROS), as in step 4 of reaction sequence 22.
Step 6: Uroporphyrinogen III <=> Coproporphyrinogen III. Reaction R03197 (UROD), as in step 5 of reaction sequence 22.
Step 7: Coproporphyrinogen III <=> Coproporphyrin III. Coproporphyrinogen III + 3 Oxygen <=> Coproporphyrin III + 3 Hydrogen peroxide (R04178, EC 1.3.3.15). Catalysed by protoporphyrinogen/coproporphyrinogen III oxidase: PPOX.
Step 8: Coproporphyrin III <=> Fe-coproporphyrin III. Fe-coproporphyrin III + 2 H+ <=> Coproporphyrin III + Fe2+ (R11329, EC 4.99.1.9). Catalysed by protoporphyrin/coproporphyrin ferrochelatase: FECH.
Step 9: Fe-coproporphyrin III <=> Heme. Reaction R11522. No gene is listed for this step.

## Reaction sequence 104 (genes listed for only part of it)
Step 1: L-Aspartate <=> Iminoaspartate. L-Aspartate + NAD+ <=> Iminoaspartate + NADH + H+ (R07410, EC 1.4.1.21). Catalysed by aspartate dehydrogenase: ASPDH (131817579). Alternatively: L-Aspartate + NADP+ <=> Iminoaspartate + NADPH + H+ (R07407, EC 1.4.1.21). Catalysed by aspartate dehydrogenase: ASPDH.
Step 2: Iminoaspartate <=> Quinolinate. Reaction R04292. No gene is listed for this step.
Step 3: Quinolinate <=> Nicotinate D-ribonucleotide. Reaction R03348 (QPRT), as in step 7 of reaction sequence 24.
Step 4: Nicotinate D-ribonucleotide <=> Deamino-NAD+. Reaction R03005 (NMNAT1, NMNAT2, NMNAT3), as in step 8 of reaction sequence 24.
Step 5: Deamino-NAD+ <=> NAD+. Reaction R00257 (NADSYN1), as in step 9 of reaction sequence 24.

## Reaction sequence 105 (genes listed for only part of it)
Step 1: Xanthine <=> Urate. Reaction R02103 (XDH), as in step 7 of reaction sequence 17. Alternatively: Reaction R02107 (XDH), as in step 7 of reaction sequence 17.
Step 2: Urate <=> 5-Hydroxyisourate. Urate + Oxygen + H2O <=> 5-Hydroxyisourate + Hydrogen peroxide (R02106, EC 1.7.3.3). Catalysed by urate oxidase: 131810186.
Step 3: 5-Hydroxyisourate <=> 5-Hydroxy-2-oxo-4-ureido-2,5-dihydro-1H-imidazole-5-carboxylate. Reaction R06601. No gene is listed for this step.
Step 4: 5-Hydroxy-2-oxo-4-ureido-2,5-dihydro-1H-imidazole-5-carboxylate <=> (S)-Allantoin. 5-Hydroxy-2-oxo-4-ureido-2,5-dihydro-1H-imidazole-5-carboxylate <=> (S)-Allantoin + CO2 (R06604, EC 4.1.1.97). Catalysed by 2-oxo-4-hydroxy-4-carboxy-5-ureidoimidazoline decarboxylase: URAD (131814005).
Step 5: (S)-Allantoin <=> Allantoate. Reaction R02425. No gene is listed for this step.
Step 6: Allantoate <=> Urea. Allantoate + H2O <=> (S)-Ureidoglycolate + Urea (R02422, EC 3.5.3.4). Catalysed by allantoicase: ALLC (131807429).

## Reaction sequence 106
Step 1: Octanoyl-[acp] <=> [Lipoyl-carrier protein E2]-N6-octanoyl-L-lysine. Octanoyl-[acp] + Lipoyl-carrier protein E2 <=> [Lipoyl-carrier protein E2]-N6-octanoyl-L-lysine + Acyl-carrier protein (R12427, EC 2.3.1.181). Catalysed by lipoyltransferase 1: LIPT1.
Step 2: [Lipoyl-carrier protein E2]-N6-octanoyl-L-lysine <=> Enzyme N6-(dihydrolipoyl)lysine. [Lipoyl-carrier protein E2]-N6-octanoyl-L-lysine + [Fe-S] cluster scaffold protein carrying a [4Fe-4S]2+ cluster + 2 S-Adenosyl-L-methionine + 2 Reduced [2Fe-2S] ferredoxin + 8 H+ <=> Enzyme N6-(dihydrolipoyl)lysine + [Fe-S] cluster scaffold protein + 2 Hydrogen sulfide + 4 Fe2+ + 2 L-Methionine + 2 5'-Deoxyadenosine + 2 Oxidized [2Fe-2S] ferredoxin (R12423, EC 2.8.1.8). Catalysed by lipoyl synthase: LIAS.
Step 3: From the substrate of step 1: Octanoyl-[acp] <=> [Glycine cleavage system H]-N6-octanoyl-L-lysine. Reaction R12428 (LIPT2), as in step 1 of reaction sequence 85.
Step 4: [Glycine cleavage system H]-N6-octanoyl-L-lysine <=> Dihydrolipoylprotein. Reaction R12424 (LIAS), as in step 2 of reaction sequence 85.

## Reaction sequence 107 (genes listed for only part of it)
Step 1: Progesterone <=> 11-Deoxycorticosterone. Progesterone + [Reduced NADPH---hemoprotein reductase] + Oxygen <=> 11-Deoxycorticosterone + [Oxidized NADPH---hemoprotein reductase] + H2O (R02213, EC 1.14.14.16). Catalysed by steroid 21-monooxygenase: 131834328.
Step 2: 11-Deoxycorticosterone <=> Corticosterone. 11-Deoxycorticosterone + 2 Reduced ferredoxin + Oxygen + 2 H+ <=> Corticosterone + 2 Oxidized ferredoxin + H2O (R03851, EC 1.14.15.4). Catalysed by steroid 11beta-monooxygenase: 131827767, 131827768.
Step 3: Corticosterone <=> 18-Hydroxycorticosterone. Reaction R03262. No gene is listed for this step.
Step 4: 18-Hydroxycorticosterone <=> Aldosterone. Reaction R03263. No gene is listed for this step.

## Reaction sequence 108 (genes listed for only part of it)
Step 1: Phosphatidate <=> CDP-diacylglycerol. CTP + Phosphatidate <=> Diphosphate + CDP-diacylglycerol (R01799, EC 2.7.7.41). Catalysed by phosphatidate cytidylyltransferase: CDS2 (131808019), CDS1 (131831345).
Step 2: CDP-diacylglycerol <=> Phosphatidylserine. Reaction R01800. No gene is listed for this step.
Step 3: Phosphatidylserine <=> Phosphatidylethanolamine. Phosphatidylserine <=> Phosphatidylethanolamine + CO2 (R02055, EC 4.1.1.65). Catalysed by phosphatidylserine decarboxylase: PISD (131811901).

## Further reactions
Obtusifoliol <=> 4alpha-Methyl-5alpha-ergosta-8,14,24(28)-trien-3beta-ol. Obtusifoliol + 3 [Reduced NADPH---hemoprotein reductase] + 3 Oxygen <=> 4alpha-Methyl-5alpha-ergosta-8,14,24(28)-trien-3beta-ol + Formate + 3 [Oxidized NADPH---hemoprotein reductase] + 4 H2O (R05731, EC 1.14.14.154). Catalysed by sterol 14alpha-demethylase: 131829360.
4alpha-Methyl-5alpha-ergosta-8,14,24(28)-trien-3beta-ol <=> 4alpha-Methylfecosterol. 4alpha-Methyl-5alpha-ergosta-8,14,24(28)-trien-3beta-ol + NADPH + H+ <=> 4alpha-Methylfecosterol + NADP+ (R07483, EC 1.3.1.70). Catalysed by Delta14-sterol reductase: TM7SF2.
4alpha-Methylfecosterol <=> 24-Methylenelophenol (R07484, EC 5.3.3.5). Catalysed by cholestenol Delta-isomerase: EBP.
Delta7-Avenasterol <=> 5-Dehydroavenasterol. Delta7-Avenasterol + 2 Ferrocytochrome b5 + Oxygen + 2 H+ <=> 5-Dehydroavenasterol + 2 Ferricytochrome b5 + 2 H2O (R07486, EC 1.14.19.20). Catalysed by Delta7-sterol 5-desaturase: SC5D.
5-Dehydroavenasterol <=> Isofucosterol (R07487, EC 1.3.1.21). Catalysed by 7-dehydrocholesterol reductase: DHCR7.
Isofucosterol <=> beta-Sitosterol. Isofucosterol + NADPH + H+ <=> beta-Sitosterol + NADP+ (R07488, EC 1.3.1.-). Catalysed by Delta24-sterol reductase: DHCR24.
Episterol <=> 5-Dehydroepisterol. Episterol + 2 Ferrocytochrome b5 + Oxygen + 2 H+ <=> 5-Dehydroepisterol + 2 Ferricytochrome b5 + 2 H2O (R07491, EC 1.14.19.20). Catalysed by Delta7-sterol 5-desaturase: SC5D.
5-Dehydroepisterol <=> 24-Methylenecholesterol (R07492, EC 1.3.1.21). Catalysed by 7-dehydrocholesterol reductase: DHCR7.
24-Methylenecholesterol <=> Campesterol. 24-Methylenecholesterol + NADPH + H+ <=> Campesterol + NADP+ (R07493, EC 1.3.1.-). Catalysed by Delta24-sterol reductase: DHCR24.
(3S)-Citramalyl-CoA <=> Acetyl-CoA + Pyruvate (R00237, EC 4.1.3.25). Catalysed by (S)-citramalyl-CoA lyase: CLYBL (131814116).
OPC8-CoA <=> trans-2-Enoyl-OPC8-CoA. OPC8-CoA + FAD <=> trans-2-Enoyl-OPC8-CoA + FADH2 (R07888, EC 1.3.3.6). Catalysed by acyl-CoA oxidase: ACOX1, ACOX3.
3-Oxo-OPC8-CoA <=> OPC6-CoA. OPC6-CoA + Acetyl-CoA <=> CoA + 3-Oxo-OPC8-CoA (R07891, EC 2.3.1.16). Catalysed by acetyl-CoA acyltransferase 1: ACAA1.
OPC6-CoA <=> trans-2-Enoyl-OPC6-CoA. OPC6-CoA + FAD <=> trans-2-Enoyl-OPC6-CoA + FADH2 (R07892, EC 1.3.3.6). Catalysed by acyl-CoA oxidase: ACOX1, ACOX3.
3-Oxo-OPC6-CoA <=> OPC4-CoA. OPC4-CoA + Acetyl-CoA <=> CoA + 3-Oxo-OPC6-CoA (R07895, EC 2.3.1.16). Catalysed by acetyl-CoA acyltransferase 1: ACAA1.
OPC4-CoA <=> trans-2-Enoyl-OPC4-CoA. OPC4-CoA + FAD <=> trans-2-Enoyl-OPC4-CoA + FADH2 (R07896, EC 1.3.3.6). Catalysed by acyl-CoA oxidase: ACOX1, ACOX3.
3-Oxo-OPC4-CoA <=> (+)-7-Isojasmonic acid CoA. (+)-7-Isojasmonic acid CoA + Acetyl-CoA <=> CoA + 3-Oxo-OPC4-CoA (R07899, EC 2.3.1.16). Catalysed by acetyl-CoA acyltransferase 1: ACAA1.
Pyruvate <=> Oxaloacetate. ATP + Pyruvate + HCO3- <=> ADP + Orthophosphate + Oxaloacetate (R00344, EC 6.4.1.1). Catalysed by pyruvate carboxylase: PC (131816167).
Citrate <=> Acetyl-CoA. ATP + Citrate + CoA <=> ADP + Orthophosphate + Acetyl-CoA + Oxaloacetate (R00352, EC 2.3.3.8). Catalysed by ATP citrate (pro-S)-lyase: ACLY (131815843).
(2S)-Ethylmalonyl-CoA <=> (2R)-Ethylmalonyl-CoA (R09979, EC 5.1.99.1). Catalysed by methylmalonyl-CoA/ethylmalonyl-CoA epimerase: MCEE.
2-Oxoglutarate <=> L-Glutamate. L-Glutamate + NADP+ + H2O <=> 2-Oxoglutarate + Ammonia + NADPH + H+ (R00248, EC 1.4.1.3). Catalysed by glutamate dehydrogenase (NAD(P)+): GLUD1 (131828736).
D-Erythrose 4-phosphate + Glycerone phosphate <=> Sedoheptulose 1,7-bisphosphate. Sedoheptulose 1,7-bisphosphate <=> Glycerone phosphate + D-Erythrose 4-phosphate (R01829, EC 4.1.2.13). Catalysed by fructose-bisphosphate aldolase, class I: ALDOB, ALDOC, ALDOA.
3-Methyl-2-oxobutanoic acid <=> L-Valine. L-Valine + 2-Oxoglutarate <=> 3-Methyl-2-oxobutanoic acid + L-Glutamate (R01214, EC 2.6.1.42). Catalysed by branched-chain amino acid aminotransferase: BCAT2, BCAT1.
(S)-3-Methyl-2-oxopentanoic acid <=> L-Isoleucine. L-Isoleucine + 2-Oxoglutarate <=> (S)-3-Methyl-2-oxopentanoic acid + L-Glutamate (R02199, EC 2.6.1.42). Catalysed by branched-chain amino acid aminotransferase: BCAT2, BCAT1.
D-Glycerate <=> 2-Phospho-D-glycerate. D-Glycerate + ATP <=> 2-Phospho-D-glycerate + ADP (R08572, EC 2.7.1.165). Catalysed by glycerate 2-kinase: GLYCTK (131824001).
L-Glutamate <=> L-Glutamyl-tRNA(Glu). tRNA(Glu) + L-Glutamate + ATP <=> L-Glutamyl-tRNA(Glu) + Diphosphate + AMP (R05578, EC 6.1.1.17). Catalysed by glutamyl-tRNA synthetase: EARS2 (131819980); bifunctional glutamyl/prolyl-tRNA synthetase: EPRS1 (131814285).
Malonyl-[acp] methyl ester <=> 3-Ketoglutaryl-[acp] methyl ester. Malonyl-[acp] methyl ester + Malonyl-[acyl-carrier protein] <=> 3-Ketoglutaryl-[acp] methyl ester + CO2 + Acyl-carrier protein (R10115, EC 2.3.1.179). Catalysed by 3-oxoacyl-[acyl-carrier-protein] synthase II: OXSM.
Glutaryl-[acp] methyl ester <=> 3-Ketopimeloyl-[acp] methyl ester. Glutaryl-[acp] methyl ester + Malonyl-[acyl-carrier protein] <=> 3-Ketopimeloyl-[acp] methyl ester + CO2 + Acyl-carrier protein (R10119, EC 2.3.1.179). Catalysed by 3-oxoacyl-[acyl-carrier-protein] synthase II: OXSM.
Uridine <=> alpha-D-Ribose 1-phosphate. Uridine + Orthophosphate <=> Uracil + alpha-D-Ribose 1-phosphate (R01876, EC 2.4.2.3). Catalysed by uridine phosphorylase: UPP1 (131829166).
Riboflavin <=> FMN. ATP + Riboflavin <=> ADP + FMN (R00549, EC 2.7.1.26). Catalysed by riboflavin kinase: RFK (131812354).
FMN <=> FAD. ATP + FMN <=> Diphosphate + FAD (R00161, EC 2.7.7.2). Catalysed by FAD synthetase: FLAD1 (131814355).
5-Methoxy-2-methyl-3-(all-trans-polyprenyl)benzene-1,4-diol <=> 3-Demethylubiquinol. 5-Methoxy-2-methyl-3-(all-trans-polyprenyl)benzene-1,4-diol + Reduced acceptor + Oxygen <=> 3-Demethylubiquinol + Acceptor + H2O (R12067, EC 1.14.99.60). Catalysed by 3-demethoxyubiquinol 3-hydroxylase: COQ7.
L-Cystathionine <=> L-Homocysteine. L-Cystathionine + H2O <=> L-Homocysteine + Ammonia + Pyruvate (R01286, EC 4.4.1.13). Catalysed by kynurenine---oxoglutarate transaminase / cysteine-S-conjugate beta-lyase / glutamine---phenylpyruvate transaminase: KYAT3 (131809296), KYAT1 (131813019).
L-Homocysteine <=> L-Methionine. 5-Methyltetrahydrofolate + L-Homocysteine <=> Tetrahydrofolate + L-Methionine (R00946, EC 2.1.1.13). Catalysed by 5-methyltetrahydrofolate--homocysteine methyltransferase: MTR (131829014).
Cob(II)yrinate a,c diamide <=> Adenosyl cobyrinate a,c diamide. 2 ATP + 2 Cob(II)yrinate a,c diamide + [Reduced NADPH---hemoprotein reductase] <=> 2 Triphosphate + 2 Adenosyl cobyrinate a,c diamide + [Oxidized NADPH---hemoprotein reductase] (R12184, EC 2.5.1.17). Catalysed by cob(I)alamin adenosyltransferase: MMAB (131811387).
5-Carboxy-2-pentenoyl-CoA <=> (3S)-3-Hydroxyadipyl-CoA. 5-Carboxy-2-pentenoyl-CoA + H2O <=> (3S)-3-Hydroxyadipyl-CoA (R06942, EC 4.2.1.17). Catalysed by enoyl-CoA hydratase: ECHS1; enoyl-CoA hydratase / 3-hydroxyacyl-CoA dehydrogenase / 3,2-trans-enoyl-CoA isomerase: EHHADH; enoyl-CoA hydratase / long-chain 3-hydroxyacyl-CoA dehydrogenase: HADHA.
(3S)-3-Hydroxyadipyl-CoA <=> 3-Oxoadipyl-CoA. (3S)-3-Hydroxyadipyl-CoA + NAD+ <=> 3-Oxoadipyl-CoA + NADH + H+ (R06941, EC 1.1.1.35). Catalysed by 3-hydroxyacyl-CoA dehydrogenase: HADH; enoyl-CoA hydratase / 3-hydroxyacyl-CoA dehydrogenase / 3,2-trans-enoyl-CoA isomerase: EHHADH.
D-Fructose 6-phosphate <=> D-Mannose 6-phosphate. D-Mannose 6-phosphate <=> D-Fructose 6-phosphate (R00772, EC 5.3.1.8). Catalysed by mannose-6-phosphate isomerase: MPI (131835770).
L-Galactose <=> L-Galactono-1,4-lactone. L-Galactose + NAD+ <=> L-Galactono-1,4-lactone + NADH + H+ (R07675, EC 1.1.1.122). Catalysed by D-threo-aldose 1-dehydrogenase: HSD17B14 (131817774).
Oxaloacetate <=> L-Aspartate. L-Aspartate + 2-Oxoglutarate <=> Oxaloacetate + L-Glutamate (R00355, EC 2.6.1.1). Catalysed by aspartate aminotransferase, cytoplasmic: GOT1L1, GOT1; aspartate aminotransferase, mitochondrial: GOT2.
Pyruvate <=> L-Alanine. L-Alanine + 2-Oxoglutarate <=> Pyruvate + L-Glutamate (R00258, EC 2.6.1.2). Catalysed by alanine transaminase: GPT2 (131818012), GPT (131826323).
L-Glutamate <=> N-Acetyl-L-glutamate. Acetyl-CoA + L-Glutamate <=> CoA + N-Acetyl-L-glutamate (R00259, EC 2.3.1.1). Catalysed by N-acetylglutamate synthase: NAGS (131816340).
7,8-Dihydroneopterin 3'-triphosphate <=> 6-Carboxy-5,6,7,8-tetrahydropterin. 7,8-Dihydroneopterin 3'-triphosphate + H2O <=> 6-Carboxy-5,6,7,8-tetrahydropterin + Acetaldehyde + Triphosphate (R09959, EC 4.1.2.50). Catalysed by 6-pyruvoyltetrahydropterin/6-carboxytetrahydropterin synthase: PTS.
Acetate <=> Acetyl-CoA. ATP + Acetate + CoA <=> AMP + Diphosphate + Acetyl-CoA (R00235, EC 6.2.1.1). Catalysed by acetyl-CoA synthetase: ACSS2 (131807802), ACSS1 (131808251).
2-Oxo-3-hydroxy-4-phosphobutanoate <=> O-Phospho-4-hydroxy-L-threonine. O-Phospho-4-hydroxy-L-threonine + 2-Oxoglutarate <=> 2-Oxo-3-hydroxy-4-phosphobutanoate + L-Glutamate (R05085, EC 2.6.1.52). Catalysed by phosphoserine aminotransferase: PSAT1, 131830618.
Pyridoxine phosphate <=> Pyridoxal phosphate. Pyridoxine phosphate + Oxygen <=> Hydrogen peroxide + Pyridoxal phosphate (R00278, EC 1.4.3.5). Catalysed by pyridoxamine 5'-phosphate oxidase: PNPO (131817081).
Thiamin monophosphate <=> Thiamine. Thiamin monophosphate + H2O <=> Thiamine + Orthophosphate (R02135, EC 3.1.3.1, 3.1.3.2). Catalysed by alkaline phosphatase: ALPL, 131827331; low molecular weight phosphotyrosine protein phosphatase: ACP1 (131807446).
Thiamine <=> Thiamin diphosphate. ATP + Thiamine <=> AMP + Thiamin diphosphate (R00619, EC 2.7.6.2). Catalysed by thiamine pyrophosphokinase: TPK1 (131829900).
L-Tryptophan <=> Tryptamine. L-Tryptophan <=> Tryptamine + CO2 (R00685, EC 4.1.1.105, 4.1.1.28). Catalysed by aromatic-L-amino-acid/L-tryptophan decarboxylase: DDC.
2-trans,6-trans-Farnesal <=> Farnesoic acid. 2-trans,6-trans-Farnesal + NAD+ + H2O <=> Farnesoic acid + NADH + H+ (R08146, EC 1.2.1.3). Catalysed by aldehyde dehydrogenase (NAD+): ALDH2, ALDH1B1, ALDH3A2, ALDH16A1.
L-Threonine <=> 2-Oxobutanoate. L-Threonine <=> 2-Oxobutanoate + Ammonia (R00996, EC 4.3.1.19). Catalysed by L-serine/L-threonine ammonia-lyase: SDS (131811119), SDSL (131811550).
L-Cystathionine <=> L-Cysteine. L-Cystathionine + H2O <=> L-Cysteine + Ammonia + 2-Oxobutanoate (R01001, EC 4.4.1.1). Catalysed by cystathionine gamma-lyase: CTH (131809892).
L-Tyrosine <=> Tyramine. L-Tyrosine <=> Tyramine + CO2 (R00736, EC 4.1.1.28). Catalysed by aromatic-L-amino-acid/L-tryptophan decarboxylase: DDC.
Ammonia <=> L-Glutamine. ATP + L-Glutamate + Ammonia <=> ADP + Orthophosphate + L-Glutamine (R00253, EC 6.3.1.2). Catalysed by glutamine synthetase: GLUL (131814422), 131825500.
(2R)-3-Sulfolactate <=> 3-Sulfopyruvate. (2R)-3-Sulfolactate + NAD+ <=> 3-Sulfopyruvate + NADH + H+ (R07136, EC 1.1.1.37). Catalysed by malate dehydrogenase: MDH1; malate dehydrogenase: MDH2, 131834614.
N-Acetylornithine <=> L-Ornithine. N-Acetylornithine + H2O <=> Acetate + L-Ornithine (R00669, EC 3.5.1.14). Catalysed by aminoacylase: ACY1 (131823989).
L-Aspartate <=> beta-Alanine. L-Aspartate <=> beta-Alanine + CO2 (R00489, EC 4.1.1.11, 4.1.1.15). Catalysed by glutamate decarboxylase: 131811276, GAD1, GAD2; sulfinoalanine decarboxylase / aspartate 1-decarboxylase: GADL1 (131824455), CSAD (131838705).
Acetoacetate <=> (R)-3-Hydroxybutanoate. (R)-3-Hydroxybutanoate + NAD+ <=> Acetoacetate + NADH + H+ (R01361, EC 1.1.1.30). Catalysed by 3-hydroxybutyrate dehydrogenase: BDH1 (131824693).
Sarcosine <=> Glycine. Sarcosine + H2O + Oxygen <=> Glycine + Formaldehyde + Hydrogen peroxide (R00610, EC 1.5.3.1). Catalysed by sarcosine oxidase / L-pipecolate oxidase: PIPOX (131816621).
L-Serine <=> Pyruvate. L-Serine <=> Pyruvate + Ammonia (R00220, EC 4.3.1.17, 4.3.1.19). Catalysed by L-serine/L-threonine ammonia-lyase: SDS, SDSL.
Spermine <=> 3-Aminopropanal. Spermine + Oxygen + H2O <=> Spermidine + 3-Aminopropanal + Hydrogen peroxide (R09076, EC 1.5.3.16). Catalysed by spermine oxidase: SMOX (131808002).
3-Aminopropanal <=> beta-Alanine. 3-Aminopropanal + NAD+ + H2O <=> beta-Alanine + NADH + H+ (R00904, EC 1.2.1.3, 1.2.1.5). Catalysed by aldehyde dehydrogenase (NAD+): ALDH2, ALDH1B1, ALDH3A2, ALDH16A1; aldehyde dehydrogenase (NAD(P)+): ALDH3A1 (131816242), ALDH3B1 (131816659), 131822737, 131834047; aldehyde dehydrogenase family 9 member A1: ALDH9A1; aldehyde dehydrogenase family 7 member A1: ALDH7A1.
Caffeine <=> 1,7-Dimethylxanthine. Caffeine + NADPH + Oxygen + H+ <=> 1,7-Dimethylxanthine + NADP+ + Formaldehyde + H2O (R07939, EC 1.14.14.1). Catalysed by cytochrome P450 family 1 subfamily A2: 131835777.
dTDP-glucose <=> dTDP-4-oxo-6-deoxy-D-glucose. dTDP-glucose <=> dTDP-4-oxo-6-deoxy-D-glucose + H2O (R06513, EC 4.2.1.46). Catalysed by dTDP-glucose 4,6-dehydratase: TGDS (131813768).
N-Acetyl-alpha-D-galactosamine 1-phosphate <=> UDP-N-acetyl-D-galactosamine. UTP + N-Acetyl-alpha-D-galactosamine 1-phosphate <=> Diphosphate + UDP-N-acetyl-D-galactosamine (R10183, EC 2.7.7.83). Catalysed by UDP-N-acetylglucosamine/UDP-N-acetylgalactosamine diphosphorylase: UAP1L1, UAP1.
Glycerone <=> Glycerone phosphate. ATP + Glycerone <=> ADP + Glycerone phosphate (R01011, EC 2.7.1.29). Catalysed by triose/dihydroxyacetone kinase / FAD-AMP lyase (cyclizing): TKFC (131813505).
L-Arginine <=> Agmatine. L-Arginine <=> Agmatine + CO2 (R00566, EC 4.1.1.19). Catalysed by arginine decarboxylase: AZIN2 (131809366).
(S)-Malate <=> Pyruvate + CO2. (S)-Malate + NADP+ <=> Pyruvate + CO2 + NADPH + H+ (R00216, EC 1.1.1.40). Catalysed by malate dehydrogenase (oxaloacetate-decarboxylating)(NADP+): ME1 (131833644), ME3 (131839544).
Sulfate <=> Adenylyl sulfate. ATP + Sulfate <=> Diphosphate + Adenylyl sulfate (R00529, EC 2.7.7.4). Catalysed by 3'-phosphoadenosine 5'-phosphosulfate synthase: PAPSS2 (131828967), PAPSS1 (131829541).
Adenylyl sulfate <=> 3'-Phosphoadenylyl sulfate. ATP + Adenylyl sulfate <=> ADP + 3'-Phosphoadenylyl sulfate (R00509, EC 2.7.1.25). Catalysed by 3'-phosphoadenosine 5'-phosphosulfate synthase: PAPSS2, PAPSS1.
2,5-Dioxopentanoate <=> 2-Oxoglutarate. 2,5-Dioxopentanoate + NADP+ + H2O <=> 2-Oxoglutarate + NADPH + H+ (R00264, EC 1.2.1.3). Catalysed by aldehyde dehydrogenase (NAD+): ALDH2, ALDH1B1, ALDH3A2, ALDH16A1.
Phenylpyruvate <=> L-Phenylalanine. L-Phenylalanine + 2-Oxoglutarate <=> Phenylpyruvate + L-Glutamate (R00694, EC 2.6.1.1, 2.6.1.5). Catalysed by tyrosine aminotransferase: TAT; aspartate aminotransferase, cytoplasmic: GOT1L1, GOT1; aspartate aminotransferase, mitochondrial: GOT2.
alpha-D-Glucose 6-phosphate <=> D-Glucose 1-phosphate. D-Glucose 1-phosphate <=> alpha-D-Glucose 6-phosphate (R00959, EC 5.4.2.2). Catalysed by phosphoglucomutase: PGM1; phosphoglucomutase / phosphopentomutase: PGM2 (131824981).
L-Glutamate 5-semialdehyde <=> L-Glutamate. L-Glutamate 5-semialdehyde + NADP+ + H2O <=> L-Glutamate + NADPH + H+ (R13148, EC 1.2.1.88). Catalysed by 1-pyrroline-5-carboxylate dehydrogenase: ALDH4A1 (131809489).
D-Mannose 6-phosphate <=> 3-Deoxy-D-glycero-D-galacto-non-2-ulopyranosonate 9-phosphate. Phosphoenolpyruvate + D-Mannose 6-phosphate + H2O <=> 3-Deoxy-D-glycero-D-galacto-non-2-ulopyranosonate 9-phosphate + Orthophosphate (R11439, EC 2.5.1.132). Catalysed by sialic acid synthase: NANS.
3-Deoxy-D-glycero-D-galacto-non-2-ulopyranosonate <=> CMP-3-deoxy-D-glycero-D-galacto-non-2-ulopyranosonate. CTP + 3-Deoxy-D-glycero-D-galacto-non-2-ulopyranosonate <=> Diphosphate + CMP-3-deoxy-D-glycero-D-galacto-non-2-ulopyranosonate (R11441, EC 2.7.7.92). Catalysed by N-acylneuraminate/3-deoxy-D-glycero-D-galacto-nononate cytidylyltransferase: CMAS.
UDP-glucuronate <=> UDP-D-xylose. UDP-glucuronate <=> UDP-D-xylose + CO2 (R01384, EC 4.1.1.35). Catalysed by UDP-glucuronate decarboxylase: UXS1 (131808316).
myo-Inositol <=> D-Glucuronate. myo-Inositol + Oxygen <=> D-Glucuronate + H2O (R01184, EC 1.13.99.1). Catalysed by inositol oxygenase: MIOX (131839661).
N-Acetyl-D-glucosamine <=> N-Acetyl-D-glucosamine 6-phosphate. ATP + N-Acetyl-D-glucosamine <=> ADP + N-Acetyl-D-glucosamine 6-phosphate (R01201, EC 2.7.1.59). Catalysed by N-acetylglucosamine kinase: NAGK (131840278).
L-Ornithine <=> Putrescine. L-Ornithine <=> Putrescine + CO2 (R00670, EC 4.1.1.17). Catalysed by ornithine decarboxylase: ODC1 (131807375), 131810478, 131826959, 131831734.
Lc3Cer <=> Paragloboside. UDP-D-galactose + Lc3Cer <=> UDP + Paragloboside (R05977, EC 2.4.1.275, 2.4.1.-). Catalysed by beta-1,4-galactosyltransferase 1: B4GALT1; beta-1,4-galactosyltransferase 2: B4GALT2; beta-1,4-galactosyltransferase 3: B4GALT3, 131817561; beta-1,4-galactosyltransferase 4: B4GALT4 (131825095).

The pathway described above: Metabolic pathways - Mustela lutreola (European mink)
KEGG pathway mlk01100
